# De Novo Triacylglycerol Biosynthesis TG(22:0/16:0/i-24:0) (SMP0109844, PW110887)

Organism: Bos taurus
Category: Metabolic

## Steps
1. NADH + Dihydroxyacetone phosphate + Hydrogen Ion => NAD + Glycerol 3-phosphate; catalysed by Glycerol-3-phosphate dehydrogenase [NAD(+)], cytoplasmic (GPD1)
2. Docosanoyl-CoA + Glycerol 3-phosphate => Coenzyme A + LPA(22:0/0:0); catalysed by Dihydroxyacetone phosphate acyltransferase (GNPAT)
3. Transport: LPA(22:0/0:0) [Mitochondrial Outer Membrane] => LPA(22:0/0:0) [Endoplasmic Reticulum Membrane]
4. Palmityl-CoA + LPA(22:0/0:0) => Coenzyme A + PA(22:0/16:0); catalysed by 1-acyl-sn-glycerol-3-phosphate acyltransferase alpha (AGPAT1)
5. Water + PA(22:0/16:0) => DG(22:0/16:0/0:0) + Phosphate; catalysed by Lipin 1 (LPIN1)
6. Isotetracosanoyl-CoA + DG(22:0/16:0/0:0) => Coenzyme A + TG(22:0/16:0/i-24:0); catalysed by Diacylglycerol O-acyltransferase 1 (DGAT1)

## Linked pathways
Glycolysis via Dihydroxyacetone phosphate

## Proteins
Glycerol-3-phosphate dehydrogenase [NAD(+)], cytoplasmic (GPD1, Q5EA88); Dihydroxyacetone phosphate acyltransferase (GNPAT, A4IF87); Lipin 1 (LPIN1, E1BPE8); Diacylglycerol O-acyltransferase 1 (DGAT1, Q8MK44); 1-acyl-sn-glycerol-3-phosphate acyltransferase alpha (AGPAT1, Q95JH2)

## Metabolites
Coenzyme A; DG(22:0/16:0/0:0); Dihydroxyacetone phosphate; Docosanoyl-CoA; Glycerol 3-phosphate; Hydrogen Ion; Isotetracosanoyl-CoA; LPA(22:0/0:0); NAD; NADH; PA(22:0/16:0); Palmityl-CoA; Phosphate; TG(22:0/16:0/i-24:0); Water

## Summary
A triglyceride (TG, triacylglycerol, TAG, or triacylglyceride) is an ester derived from glycerol and three fatty acids. Triglycerides are the main constituents of body fat in humans and other animals, as well as vegetable fat. They are also present in the blood to enable the bidirectional transference of adipose fat and blood glucose from the liver, and are a major component of human skin oils (Wikipedia). De novo biosynthesis of triglycerides is also known as the phosphatidic acid pathway, and it is mainly associated with the liver and adipose tissue. All membrane-localized enzymes are coloured dark green in the image. First, dihydroxyacetone phosphate (or glycerone phosphate) from glycolysis is used by the cytosolic enzyme glycerol-3-phosphate dehydrogenase [NAD(+)] to synthesize sn-glycerol 3-phosphate. Second, the mitochondrial outer membrane enzyme glycerol-3-phosphate acyltransferase esterifies an acyl-group to the sn-1 position of sn-glycerol 3-phosphate to form 1-acyl-sn-glycerol 3-phosphate (lysophosphatidic acid or LPA). The next three steps are localized to the endoplasmic reticulum membrane. The enzyme 1-acyl-sn-glycerol-3-phosphate acyltransferase converts LPA into phosphatidic acid (1,2-diacyl-sn-glycerol 3-phosphate) by esterifying an acyl-group to the sn-2 position of the glycerol backbone. Next, magnesium-dependent phosphatidate phosphatase catalyzes the conversion of phosphatidic acid into diacylglycerol. Last, the enzyme diacylglycerol O-acyltransferase synthesizes triacylglycerol from diacylglycerol and a fatty acyl-CoA.